One subsystem of AGORA2 Sutterella wadsworthensis 2 1 59BFAA, a genome-scale metabolic model of Sutterella wadsworthensis 2 1 59BFAA, version 2.01: 11 reactions and 12 genes.

reaction | equation | compartment | EC | gene rule | PMID
adenylsuccinate lyase | N6-(1,2-Dicarboxyethyl)-AMP <=> AMP + Fumarate | cytosol | 4.3.2.2 | (WP_005437238.1 or HMPREF9465_RS11650) or (WP_005437238.1 or HMPREF9465_RS11650) | -
adenylosuccinate lyase | (S)-2-[5-Amino-1-(5-phospho-D-ribosyl)imidazole-4-carboxamido]succinate <=> 5-Amino-1-(5-Phospho-D-ribosyl)imidazole-4-carboxamide + Fumarate | cytosol | 4.3.2.2 | (HMPREF9465_RS11650 or WP_005437238.1) or (WP_005437238.1 or HMPREF9465_RS11650) | -
Phosphoribosylaminoimidazolecarboxamide Formyltransferase | 10-Formyltetrahydrofolate + 5-Amino-1-(5-Phospho-D-ribosyl)imidazole-4-carboxamide <=> 5-Formamido-1-(5-phospho-D-ribosyl)imidazole-4-carboxamide + 5,6,7,8-Tetrahydrofolate | cytosol | 2.1.2.3 | 742823.3.492_12.peg | -
IMP Cyclohydrolase | Water + IMP <=> 5-Formamido-1-(5-phospho-D-ribosyl)imidazole-4-carboxamide | cytosol | 2.1.2.3, 3.5.4.10 | 742823.3.492_12.peg | -
Glutamine Phosphoribosyldiphosphate Amidotransferase | L-glutamine + Water + 5-Phospho-alpha-D-ribose 1-diphosphate => L-glutamate + Diphosphate + 5-Phospho-beta-D-ribosylamine | cytosol | 2.4.2.14 | 742823.3.111.peg or 742823.3.2180.peg | -
phosphoribosylglycinamide synthetase | ATP + Glycine + 5-Phospho-beta-D-ribosylamine => ADP + N1-(5-Phospho-D-ribosyl)glycinamide + proton + hydrogenphosphate | cytosol | 6.3.4.13 | 742823.3.417.peg | -
phosphoribosylglycinamide formyltransferase, irreversible | 10-Formyltetrahydrofolate + N1-(5-Phospho-D-ribosyl)glycinamide => N2-Formyl-N1-(5-phospho-D-ribosyl)glycinamide + proton + 5,6,7,8-Tetrahydrofolate | cytosol | 2.1.2.2 | 742823.3.1481_3.peg | -
Phosphoribosylformylglycinamidine Synthase | ATP + N2-Formyl-N1-(5-phospho-D-ribosyl)glycinamide + L-glutamine + Water => ADP + 2-(Formamido)-N1-(5-phospho-D-ribosyl)acetamidine + L-glutamate + proton + hydrogenphosphate | cytosol | 6.3.5.3 | 742823.3.1840_5_6.peg or 742823.3.1840_5_6.peg | -
phosphoribosylaminoimidazole synthase | ATP + 2-(Formamido)-N1-(5-phospho-D-ribosyl)acetamidine => ADP + 5-amino-1-(5-phospho-D-ribosyl)imidazole + 2 proton + hydrogenphosphate | cytosol | 6.3.3.1 | 742823.3.1722_8.peg | -
Phosphoribosylaminoimidazole carboxylase | 5-amino-1-(5-phospho-D-ribosyl)imidazole + ATP + Bicarbonate => 5-amino-1-(5-phospho-D-ribosyl)imidazole-4-carboxylate + ADP + proton + hydrogenphosphate | cytosol | 4.1.1.21 | 742823.3.2315_9.peg or 742823.3.2316_22.peg | -
phosphoribosylaminoimidazolesuccinocarboxamide synthase | 5-amino-1-(5-phospho-D-ribosyl)imidazole-4-carboxylate + L-aspartate + ATP => (S)-2-[5-Amino-1-(5-phospho-D-ribosyl)imidazole-4-carboxamido]succinate + ADP + proton + hydrogenphosphate | cytosol | 6.3.2.6 | 742823.3.2317_10.peg | -

Genes: WP_005437238.1, HMPREF9465_RS11650, 742823.3.492_12.peg, 742823.3.2315_9.peg, 742823.3.2316_22.peg, 742823.3.1481_3.peg, 742823.3.111.peg, 742823.3.2180.peg, 742823.3.417.peg, 742823.3.1722_8.peg, 742823.3.2317_10.peg, 742823.3.1840_5_6.peg

Subsystem: Purine synthesis